One subsystem of iAN840m (opencobra/cobratoolbox), a genome-scale metabolic model of an organism or community that the file does not name: 15 reactions and 16 genes.

1. 3 isopropylmalate dehydrogenase, EC 1.1.1.85
   3 Carboxy 2 hydroxy 4 methylpentanoate + NAD+ -> 3 Carboxy 4 methyl 2 oxopentanoate + H_H + Nicotinamide adenine dinucleotide reduced  (cytosol)
   Genes: leuB2

2. 2 Oxo 4 methyl 3 carboxypentanoate decarboxylation, EC 1.1.1.85
   3 Carboxy 4 methyl 2 oxopentanoate + H_H -> 4 Methyl 2 oxopentanoate + CO2_CO2  (cytosol)
   Genes: leuB2

3. leucine transaminase (irreversible), EC 2.6.1.42
   4 Methyl 2 oxopentanoate + L Glutamate -> 2 Oxoglutarate + L Leucine  (cytosol)
   Genes: ilvE

4. isoleucine_transaminase, EC 2.6.1.42
   2 Oxoglutarate + L Isoleucine <-> S 3 Methyl 2 oxopentanoate + L Glutamate  (cytosol)
   Genes: ilvE

5. valine_transaminase, EC 2.6.1.42
   2 Oxoglutarate + L Valine <-> 3 Methyl 2 oxobutanoate + L Glutamate  (cytosol)
   Genes: ilvE

6. 2 isopropylmalate synthase, EC 2.3.3.13
   3 Methyl 2 oxobutanoate + Acetyl CoA + H2O_H2O -> 3 Carboxy 3 hydroxy 4 methylpentanoate + CoA + H_H  (cytosol)
   Genes: leuA

7. 2 isopropylmalate hydratase, EC 4.2.1.33
   2 Isopropylmaleate + H2O_H2O <-> 3 Carboxy 3 hydroxy 4 methylpentanoate  (cytosol)
   Genes: leuC and leuD

8. 2 aceto 2 hydroxybutanoate synthase, EC 1.2.4.1, 2.2.1.6
   2 Oxobutanoate + H_H + Pyruvate_C3H3O3 -> S 2 Aceto 2 hydroxybutanoate + CO2_CO2  (cytosol)
   Genes: (aceE and ilvB2 and ilvH) or (aceE and ilvB2 and ilvM) or (aceE and ilvB2 and ilvN) or (aceE and ilvG and ilvH) or (aceE and ilvG and ilvM) or (aceE and ilvG and ilvN) or (aceE and ilvI and ilvH) or (aceE and ilvI and ilvM) or (aceE and ilvI and ilvN)

9. ketol acid reductoisomerase (2 Aceto 2 hydroxybutanoate), EC 1.1.1.86
   S 2 Aceto 2 hydroxybutanoate + H_H + Nicotinamide adenine dinucleotide phosphate reduced -> R 2 3 Dihydroxy 3 methylpentanoate + NADP+  (cytosol)
   Genes: ilvC Closed in the default model.

10. Dihydroxy acid dehydratase (2,3 dihydroxy 3 methylpentanoate), EC 4.2.1.9
   R 2 3 Dihydroxy 3 methylpentanoate -> S 3 Methyl 2 oxopentanoate + H2O_H2O  (cytosol)
   Genes: ilvD

11. 3 isopropylmalate dehydratase, EC 4.2.1.33
   3 Carboxy 2 hydroxy 4 methylpentanoate <-> 2 Isopropylmaleate + H2O_H2O  (cytosol)
   Genes: leuC and leuD

12. acetolactate_synthase, EC 1.2.4.1, 2.2.1.6
   H_H + 2 Pyruvate_C3H3O3 -> S 2 Acetolactate + CO2_CO2  (cytosol)
   Genes: (aceE and ilvB2 and ilvH) or (aceE and ilvB2 and ilvM) or (aceE and ilvB2 and ilvN) or (aceE and ilvG and ilvH) or (aceE and ilvG and ilvM) or (aceE and ilvG and ilvN) or (aceE and ilvI and ilvH) or (aceE and ilvI and ilvM) or (aceE and ilvI and ilvN)

13. acetohydroxy acid isomeroreductase, EC 1.1.1.86
   S 2 Acetolactate + H_H + Nicotinamide adenine dinucleotide phosphate reduced -> R 2 3 Dihydroxy 3 methylbutanoate + NADP+  (cytosol)
   Genes: ilvC Closed in the default model.

14. dihydroxy acid dehydratase (2,3 dihydroxy 3 methylbutanoate), EC 4.2.1.9
   R 2 3 Dihydroxy 3 methylbutanoate -> 3 Methyl 2 oxobutanoate + H2O_H2O  (cytosol)
   Genes: ilvD

15. L threonine deaminase, EC 4.3.1.19
   L Threonine -> 2 Oxobutanoate + Ammonium_H4N  (cytosol)
   Genes: (ilvA) or (tdcB)

Genes: aceE, ilvB2, ilvH, ilvM, ilvN, ilvG, ilvI, ilvD, ilvE, leuB2, leuC, leuD, leuA, ilvC, ilvA, tdcB

Subsystem: Valine leucine and isoleucine metabolism